De Novo Triacylglycerol Biosynthesis TG(i-21:0/8:0/19:0) (PW166291)

Organism: Bos taurus
Category: Metabolic
Propagated by homology from PW041968

Description
A triglyceride (TG, triacylglycerol, TAG, or triacylglyceride) is an ester derived from glycerol and three fatty acids. Triglycerides are the main constituents of body fat in humans and other animals, as well as vegetable fat. They are also present in the blood to enable the bidirectional transference of adipose fat and blood glucose from the liver, and are a major component of human skin oils. (Wikipedia) De novo biosynthesis of triglycerides is also known as the phosphatidic acid pathway, and it is mainly associated with the liver and adipose tissue. All membrane-localized enzymes are coloured dark green in the image. First, dihydroxyacetone phosphate (or glycerone phosphate) from glycolysis is used by the cytosolic enzyme glycerol-3-phosphate dehydrogenase [NAD(+)] to synthesize sn-glycerol 3-phosphate. Second, the mitochondrial outer membrane enzyme glycerol-3-phosphate acyltransferase esterifies an acyl-group to the sn-1 position of sn-glycerol 3-phosphate to form 1-acyl-sn-glycerol 3-phosphate (lysophosphatidic acid or LPA). The next three steps are localized to the endoplasmic reticulum membrane. The enzyme 1-acyl-sn-glycerol-3-phosphate acyltransferase converts LPA into phosphatidic acid (1,2-diacyl-sn-glycerol 3-phosphate) by esterifying an acyl-group to the sn-2 position of the glycerol backbone. Next, magnesium-dependent phosphatidate phosphatase catalyzes the conversion of phosphatidic acid into diacylglycerol. Last, the enzyme diacylglycerol O-acyltransferase synthesizes triacylglycerol from diacylglycerol and a fatty acyl-CoA.

Proteins
Glycerol-3-phosphate dehydrogenase [NAD(+)], cytoplasmic (GPD1, Q5EA88)

Metabolites
Coenzyme A; DG(i-21:0/8:0/0:0); Dihydroxyacetone phosphate; Glycerol 3-phosphate; Hydrogen Ion; Isoheneicosanoyl-CoA; LysoPA(i-21:0/0:0); NAD; NADH; Nonadecanoyl-CoA; Octanoyl-CoA; PA(i-21:0/8:0); Phosphate; TG(i-21:0/8:0/19:0); Water

Reactions among these elements
1. Dihydroxyacetone phosphate + NADH => Glycerol 3-phosphate + NAD; catalyst: Glycerol-3-phosphate dehydrogenase [NAD(+)], cytoplasmic (GPD1)
2. Isoheneicosanoyl-CoA + Glycerol 3-phosphate => Coenzyme A + LysoPA(i-21:0/0:0); catalyst: Glycerol-3-phosphate acyltransferase (GNPAT)
3. LysoPA(i-21:0/0:0) + Octanoyl-CoA => Coenzyme A + PA(i-21:0/8:0); catalyst: 1-Acyl-sn-glycerol-3-phosphate acyltransferase
4. PA(i-21:0/8:0) + Water => DG(i-21:0/8:0/0:0) + Phosphate; catalyst: Phosphatidate phosphatase
5. DG(i-21:0/8:0/0:0) + Nonadecanoyl-CoA => TG(i-21:0/8:0/19:0) + Coenzyme A; catalyst: Diacylglycerol O-acyltransferase